De Novo Triacylglycerol Biosynthesis TG(20:3(5Z,8Z,11Z)/22:5(7Z,10Z,13Z,16Z,19Z)/22:6(4Z,7Z,10Z,13Z,16Z,19Z)) (SMP0091961, PW092982)

Organism: Rattus norvegicus
Category: Metabolic

Description
A triglyceride (TG, triacylglycerol, TAG, or triacylglyceride) is an ester derived from glycerol and three fatty acids. Triglycerides are the main constituents of body fat in humans and other animals, as well as vegetable fat. They are also present in the blood to enable the bidirectional transference of adipose fat and blood glucose from the liver, and are a major component of human skin oils (Wikipedia). De novo biosynthesis of triglycerides is also known as the phosphatidic acid pathway, and it is mainly associated with the liver and adipose tissue. All membrane-localized enzymes are coloured dark green in the image. First, dihydroxyacetone phosphate (or glycerone phosphate) from glycolysis is used by the cytosolic enzyme glycerol-3-phosphate dehydrogenase [NAD(+)] to synthesize sn-glycerol 3-phosphate. Second, the mitochondrial outer membrane enzyme glycerol-3-phosphate acyltransferase esterifies an acyl-group to the sn-1 position of sn-glycerol 3-phosphate to form 1-acyl-sn-glycerol 3-phosphate (lysophosphatidic acid or LPA). The next three steps are localized to the endoplasmic reticulum membrane. The enzyme 1-acyl-sn-glycerol-3-phosphate acyltransferase converts LPA into phosphatidic acid (1,2-diacyl-sn-glycerol 3-phosphate) by esterifying an acyl-group to the sn-2 position of the glycerol backbone. Next, magnesium-dependent phosphatidate phosphatase catalyzes the conversion of phosphatidic acid into diacylglycerol. Last, the enzyme diacylglycerol O-acyltransferase synthesizes triacylglycerol from diacylglycerol and a fatty acyl-CoA.

Proteins
Glycerol-3-phosphate dehydrogenase [NAD(+)] (Gpd1l, D3ZAP9); Glycerol-3-phosphate acyltransferase 2, mitochondrial (Gpat2, D3ZI76); 1-acylglycerol-3-phosphate O-acyltransferase 1; Lipin 2; Diacylglycerol O-acyltransferase 1 (Dgat1, Q9ERM3)

Metabolites
Clupanodonoyl-CoA; Coenzyme A; DG(20:3(5Z,8Z,11Z)/22:5(7Z,10Z,13Z,16Z,19Z)/0:0); Dihydroxyacetone phosphate; Docosahexaenoyl-CoA; Glycerol 3-phosphate; Hydrogen Ion; LPA(20:3(5Z,8Z,11Z)/0:0); Meadoyl-CoA; NAD; NADH; PA(20:3(5Z,8Z,11Z)/22:5(7Z,10Z,13Z,16Z,19Z)); Phosphate; TG(20:3(5Z,8Z,11Z)/22:5(7Z,10Z,13Z,16Z,19Z)/22:6(4Z,7Z,10Z,13Z,16Z,19Z)); Water

Steps
1. NADH + Dihydroxyacetone phosphate + Hydrogen Ion => NAD + Glycerol 3-phosphate; catalysed by Glycerol-3-phosphate dehydrogenase [NAD(+)], cytoplasmic (Gpd1l)
2. Meadoyl-CoA + Glycerol 3-phosphate => Coenzyme A + LPA(20:3(5Z,8Z,11Z)/0:0); catalysed by Glycerol-3-phosphate acyltransferase 2, mitochondrial (Gpat2)
3. Transport: LPA(20:3(5Z,8Z,11Z)/0:0) [Mitochondrial Outer Membrane] => LPA(20:3(5Z,8Z,11Z)/0:0) [Endoplasmic Reticulum Membrane]
4. Clupanodonoyl-CoA + LPA(20:3(5Z,8Z,11Z)/0:0) => Coenzyme A + PA(20:3(5Z,8Z,11Z)/22:5(7Z,10Z,13Z,16Z,19Z)); catalysed by 1-acylglycerol-3-phosphate O-acyltransferase 1
5. PA(20:3(5Z,8Z,11Z)/22:5(7Z,10Z,13Z,16Z,19Z)) + Water => DG(20:3(5Z,8Z,11Z)/22:5(7Z,10Z,13Z,16Z,19Z)/0:0) + Phosphate; catalysed by Lipin 2
6. Docosahexaenoyl-CoA + DG(20:3(5Z,8Z,11Z)/22:5(7Z,10Z,13Z,16Z,19Z)/0:0) => TG(20:3(5Z,8Z,11Z)/22:5(7Z,10Z,13Z,16Z,19Z)/22:6(4Z,7Z,10Z,13Z,16Z,19Z)) + Coenzyme A; catalysed by Diacylglycerol O-acyltransferase (Dgat1)

Linked pathways
Glycolysis via Dihydroxyacetone phosphate